Vitamin B6 metabolism in Rhodotorula toruloides NP11
Subsystem of Rhodosporidium toruloides-GEM_v1.3.0 (ranaabarghout/kinGEMs), a genome-scale metabolic model of Rhodotorula toruloides NP11. It holds 9 reactions and 5 genes.
The model file names no subsystems; reactions are grouped by the subsystem or pathway that their identifiers have in BiGG, VMH, KEGG or MetaCyc, so a group may be only a fragment of its pathway.

1. 4-hydroxy-L-threonine synthase, EC 4.2.3.1
   4-(phosphonooxy)-L-threonine + H2O → 4-hydroxy-L-threonine + phosphate  (cytoplasm)
   Genes: RHTO_03928
   Rhea 30659; KEGG R05086; MetaNetX MNXR95024
   Note: Included by getModelFromHomology

2. phosphoserine transaminase, EC 2.6.1.52
   3-phospho-hydroxypyruvate + L-glutamate → 2-oxoglutarate + 3-phospho-serine  (cytoplasm)
   Genes: RHTO_03027
   Rhea 14329; KEGG R04173; MetaNetX MNXR103225
   Note: Included by getModelFromHomology

3. pyridoxamine 5'-phosphate oxidase, EC 1.4.3.5
   H2O + oxygen + pyridoxamine 5'-phosphate → ammonium + hydrogen peroxide + pyridoxal 5'-phosphate  (cytoplasm)
   Genes: RHTO_03660
   Rhea 15817; KEGG R00277; MetaNetX MNXR103355
   Note: Included by getModelFromHomology

4. pyridoxine oxidase, EC 1.4.3.5
   oxygen + pyridoxine → hydrogen peroxide + pyridoxal  (cytoplasm)
   Genes: RHTO_03660
   Rhea 15033; KEGG R01711; MetaNetX MNXR103363
   Note: Included by getModelFromHomology

5. pyridoxal oxidase, EC 1.4.3.5
   ammonium + 2 H2O + 0.5 oxygen + pyridoxal → 2 hydrogen peroxide + pyridoxamine  (cytoplasm)
   Genes: RHTO_03660
   Rhea 30775; KEGG R01710; MetaNetX MNXR103365;MNXR103367
   Note: Included by getModelFromHomology

6. threonine synthase, EC 4.2.3.1
   H2O + O-phospho-L-homoserine → L-threonine + phosphate  (cytoplasm)
   Genes: RHTO_03928
   Rhea 10840; KEGG R01466; MetaNetX MNXR104846
   Note: Included by getModelFromHomology

7. pyridoxine kinase, EC 2.7.1.35
   ATP + pyridoxine → ADP + H+ + pyridoxine 5'-phosphate  (cytoplasm)
   Genes: RHTO_07984
   Rhea 25108; KEGG R01909; MetaNetX MNXR103362
   Note: Included by getModelFromHomology

8. pyridoxine 5'-phosphate oxidase, EC 1.4.3.5
   oxygen + pyridoxine 5'-phosphate → hydrogen peroxide + pyridoxal 5'-phosphate  (cytoplasm)
   Genes: RHTO_03660
   Rhea 15149; KEGG R00278; MetaNetX MNXR102438
   Note: Included by getModelFromHomology

9. Pyridoxine:NADP+ 4-oxidoreductase, EC 1.1.1.65
   NADP(+) + pyridoxine → H+ + NADPH + pyridoxal  (cytoplasm)
   Genes: RHTO_00556
   Rhea 16129; KEGG R01708; MetaNetX MNXR103366
   Note: Included by getModelFromHomology